# Metabolic pathways - Saccharolobus sp. E5-1-F (part 4 of 5)
KEGG pathway sule01100
Organism: Saccharolobus sp. E5-1-F (Prokaryotes > Archaea > Thermoproteota > Saccharolobus)
Genes are placed on KEGG's reference pathway by orthology. The organism may not use every step.

[Further reactions]
  5'-Methylthioadenosine <=> S-Methyl-5-thio-D-ribose 1-phosphate. 5'-Methylthioadenosine + Orthophosphate <=> Adenine + S-Methyl-5-thio-D-ribose 1-phosphate (R01402, EC 2.4.2.28). Catalysed by 5'-methylthioadenosine phosphorylase: GFS03_00545, GFS03_02250.
  L-2-Aminoadipate <=> 2-Oxoadipate. L-2-Aminoadipate + 2-Oxoglutarate <=> 2-Oxoadipate + L-Glutamate (R01939, EC 2.6.1.39). Catalysed by 2-aminoadipate transaminase: GFS03_11050.
  alpha-D-Glucose 6-phosphate <=> beta-D-Glucose 6-phosphate (R02739, EC 5.3.1.9). Catalysed by glucose/mannose-6-phosphate isomerase: GFS03_02005.
  L-Glutamate <=> L-Glutamyl-tRNA(Glu). tRNA(Glu) + L-Glutamate + ATP <=> L-Glutamyl-tRNA(Glu) + Diphosphate + AMP (R05578, EC 6.1.1.17). Catalysed by glutamyl-tRNA synthetase: GFS03_11110.
  2-Phosphoglycolate <=> Glycolate. 2-Phosphoglycolate + H2O <=> Glycolate + Orthophosphate (R01334, EC 3.1.3.18). Catalysed by phosphoglycolate phosphatase: GFS03_11105.
  Glycolate + Oxygen <=> Glyoxylate + Hydrogen peroxide (R00475, EC 1.1.3.15). Catalysed by glycolate dehydrogenase FAD-linked subunit: GFS03_03460, GFS03_11940.
  Glyoxylate + L-Glutamate <=> 2-Oxoglutarate + Glycine. Glycine + 2-Oxoglutarate <=> Glyoxylate + L-Glutamate (R00372, EC 2.6.1.-). Catalysed by 2-aminoadipate transaminase: GFS03_11050.
  Glyoxylate <=> Glycine. L-Alanine + Glyoxylate <=> Pyruvate + Glycine (R00369, EC 2.6.1.-). Catalysed by 2-aminoadipate transaminase: GFS03_11050.
  3-Ketoglutaryl-[acp] methyl ester <=> 3-Hydroxyglutaryl-[acp] methyl ester. 3-Ketoglutaryl-[acp] methyl ester + NADPH + H+ <=> 3-Hydroxyglutaryl-[acp] methyl ester + NADP+ (R10116, EC 1.1.1.100). Catalysed by 3-oxoacyl-[acyl-carrier protein] reductase: GFS03_01975, GFS03_02045, GFS03_03015, GFS03_05465, GFS03_07025, fabG.
  3-Ketopimeloyl-[acp] methyl ester <=> 3-Hydroxypimeloyl-[acp] methyl ester. 3-Ketopimeloyl-[acp] methyl ester + NADPH + H+ <=> 3-Hydroxypimeloyl-[acp] methyl ester + NADP+ (R10120, EC 1.1.1.100). Catalysed by 3-oxoacyl-[acyl-carrier protein] reductase: GFS03_01975, GFS03_02045, GFS03_03015, GFS03_05465, GFS03_07025, fabG.
  Adenylyl-[sulfur-carrier protein] <=> Thiocarboxy-[sulfur-carrier protein]. [Enzyme]-S-sulfanylcysteine + Adenylyl-[sulfur-carrier protein] + Reduced acceptor <=> AMP + Thiocarboxy-[sulfur-carrier protein] + [Enzyme]-cysteine + Acceptor (R07461, EC 2.8.1.4). Catalysed by tRNA uracil 4-sulfurtransferase: thiI (GFS03_09925).
  Demethylmenaquinol <=> Menaquinol. Demethylmenaquinol + S-Adenosyl-L-methionine <=> Menaquinol + S-Adenosyl-L-homocysteine (R09736, EC 2.1.1.163). Catalysed by demethylmenaquinone methyltransferase / 2-methoxy-6-polyprenyl-1,4-benzoquinol methylase: GFS03_05590.
  4-Hydroxybenzoate + all-trans-Polyprenyl diphosphate <=> 4-Hydroxy-3-polyprenylbenzoate. all-trans-Polyprenyl diphosphate + 4-Hydroxybenzoate <=> 4-Hydroxy-3-polyprenylbenzoate + Diphosphate (R05000, EC 2.5.1.39). Catalysed by 4-hydroxybenzoate polyprenyltransferase: ubiA (GFS03_10950).
  4-Hydroxy-3-polyprenylbenzoate <=> 2-Polyprenylphenol. 2-Polyprenylphenol + CO2 <=> 4-Hydroxy-3-polyprenylbenzoate (R04985, EC 4.1.1.98). Catalysed by 4-hydroxy-3-polyprenylbenzoate decarboxylase: GFS03_07485; flavin prenyltransferase: GFS03_09385.
  2-Methoxy-6-all-trans-polyprenyl-1,4-benzoquinol <=> 5-Methoxy-2-methyl-3-(all-trans-polyprenyl)benzene-1,4-diol. S-Adenosyl-L-methionine + 2-Methoxy-6-all-trans-polyprenyl-1,4-benzoquinol <=> S-Adenosyl-L-homocysteine + 5-Methoxy-2-methyl-3-(all-trans-polyprenyl)benzene-1,4-diol (R09737, EC 2.1.1.201). Catalysed by demethylmenaquinone methyltransferase / 2-methoxy-6-polyprenyl-1,4-benzoquinol methylase: GFS03_05590.
  L-Aspartate 4-semialdehyde <=> (2S,4S)-4-Hydroxy-2,3,4,5-tetrahydrodipicolinate. L-Aspartate 4-semialdehyde + Pyruvate <=> (2S,4S)-4-Hydroxy-2,3,4,5-tetrahydrodipicolinate + H2O (R10147, EC 4.3.3.7). Catalysed by 4-hydroxy-tetrahydrodipicolinate synthase: GFS03_01965, GFS03_12325, GFS03_12505.
  beta-D-Glucuronoside <=> D-Glucuronate. H2O + beta-D-Glucuronoside <=> D-Glucuronate + Alcohol (R01478, EC 3.2.1.31). Catalysed by beta-glucuronidase: GFS03_12495.
  Xylitol <=> D-Xylulose. Xylitol + NAD+ <=> D-Xylulose + NADH + H+ (R01896, EC 1.1.1.14). Catalysed by L-iditol 2-dehydrogenase: GFS03_11615.
  N-Succinyl-LL-2,6-diaminoheptanedioate <=> LL-2,6-Diaminoheptanedioate. N-Succinyl-LL-2,6-diaminoheptanedioate + H2O <=> Succinate + LL-2,6-Diaminoheptanedioate (R02734, EC 3.5.1.18). Catalysed by succinyl-diaminopimelate desuccinylase: GFS03_04555.
  trans-Cinnamate <=> cis-3-(3-Carboxyethenyl)-3,5-cyclohexadiene-1,2-diol. trans-Cinnamate + Oxygen + NADH + H+ <=> cis-3-(3-Carboxyethenyl)-3,5-cyclohexadiene-1,2-diol + NAD+ (R06783, EC 1.14.12.19). Catalysed by 3-phenylpropionate/trans-cinnamate dioxygenase ferredoxin reductase component: GFS03_03515, GFS03_03650; 3-phenylpropionate/trans-cinnamate dioxygenase subunit alpha: GFS03_05135.
  (GlcA)2 (GlcNAc)1 (S)1 <=> (GlcA)1 (GlcNAc)1 (S)1. G13040 + H2O <=> G09660 + D-Glucuronate (R07818, EC 3.2.1.31). Catalysed by beta-glucuronidase: GFS03_12495.
  Phenylacetic acid <=> Phenylacetyl-CoA. ATP + Phenylacetic acid + CoA <=> AMP + Diphosphate + Phenylacetyl-CoA (R02539, EC 6.2.1.30). Catalysed by phenylacetate-CoA ligase: GFS03_00925.
  5-Carboxy-2-pentenoyl-CoA <=> (3S)-3-Hydroxyadipyl-CoA. 5-Carboxy-2-pentenoyl-CoA + H2O <=> (3S)-3-Hydroxyadipyl-CoA (R06942, EC 4.2.1.17). Catalysed by enoyl-CoA hydratase: GFS03_00940.
  3-Oxoadipyl-CoA <=> Succinyl-CoA. Succinyl-CoA + Acetyl-CoA <=> CoA + 3-Oxoadipyl-CoA (R00829, EC 2.3.1.16). Catalysed by acetyl-CoA acyltransferase: GFS03_03000.
  L-Formylkynurenine <=> L-Kynurenine. L-Formylkynurenine + H2O <=> Formate + L-Kynurenine (R01959, EC 3.5.1.9). Catalysed by arylformamidase: GFS03_12330.
  3-Methylbutanoyl-CoA <=> 3-Methylcrotonyl-CoA. 3-Methylbutanoyl-CoA + FAD <=> 3-Methylcrotonyl-CoA + FADH2 (R04095, EC 1.3.8.7). Catalysed by acyl-CoA dehydrogenase: GFS03_12005.
  Oxaloacetate <=> L-Aspartate. L-Aspartate + 2-Oxoglutarate <=> Oxaloacetate + L-Glutamate (R00355, EC 2.6.1.1). Catalysed by aspartate aminotransferase: GFS03_07415.
  Coenzyme M 7-mercaptoheptanoylthreonine-phosphate heterodisulfide <=> Coenzyme B + Coenzyme M. Coenzyme B + Coenzyme M + 2 Oxidized ferredoxin <=> Coenzyme M 7-mercaptoheptanoylthreonine-phosphate heterodisulfide + 2 Reduced ferredoxin + 2 H+ (R11931, EC 1.8.7.3). Catalysed by heterodisulfide reductase subunit A2: GFS03_06315; heterodisulfide reductase subunit B2: GFS03_06300, GFS03_06320; heterodisulfide reductase subunit C2: GFS03_06305, GFS03_06325.
  Coenzyme M 7-mercaptoheptanoylthreonine-phosphate heterodisulfide <=> Coenzyme B + Coenzyme M. Coenzyme B + Coenzyme M + 2 Coenzyme F420 + 2 Reduced ferredoxin + 2 H+ <=> Coenzyme M 7-mercaptoheptanoylthreonine-phosphate heterodisulfide + 2 Reduced coenzyme F420 + 2 Oxidized ferredoxin (R11928, EC 1.8.98.4). Catalysed by heterodisulfide reductase subunit A2: GFS03_06315; heterodisulfide reductase subunit B2: GFS03_06300, GFS03_06320; heterodisulfide reductase subunit C2: GFS03_06305, GFS03_06325.
  Coenzyme M 7-mercaptoheptanoylthreonine-phosphate heterodisulfide <=> Coenzyme B + Coenzyme M. Coenzyme B + Coenzyme M + 2 Reduced ferredoxin + 2 H+ <=> Coenzyme M 7-mercaptoheptanoylthreonine-phosphate heterodisulfide + 2 Oxidized ferredoxin + 2 Hydrogen (R11943, EC 1.8.98.5). Catalysed by heterodisulfide reductase subunit A2: GFS03_06315; heterodisulfide reductase subunit B2: GFS03_06300, GFS03_06320; heterodisulfide reductase subunit C2: GFS03_06305, GFS03_06325.
  Coenzyme M 7-mercaptoheptanoylthreonine-phosphate heterodisulfide <=> Coenzyme B + Coenzyme M. Coenzyme B + Coenzyme M + 2 Reduced ferredoxin + 2 CO2 + 2 H+ <=> Coenzyme M 7-mercaptoheptanoylthreonine-phosphate heterodisulfide + 2 Oxidized ferredoxin + 2 Formate (R11944, EC 1.8.98.6). Catalysed by heterodisulfide reductase subunit A2: GFS03_06315; heterodisulfide reductase subunit B2: GFS03_06300, GFS03_06320; heterodisulfide reductase subunit C2: GFS03_06305, GFS03_06325.
  Indoleglycerol phosphate <=> Indole. Indoleglycerol phosphate <=> Indole + D-Glyceraldehyde 3-phosphate (R02340, EC 4.2.1.20). Catalysed by tryptophan synthase alpha chain: GFS03_07445; tryptophan synthase beta chain: GFS03_06255, GFS03_07450.
  Nitric oxide <=> Nitrous oxide. 2 Nitric oxide + 2 Ferrocytochrome c + 2 H+ <=> Nitrous oxide + 2 Ferricytochrome c + H2O (R00294, EC 1.7.2.5). Catalysed by nitric oxide reductase subunit B: GFS03_05285.
  Acetate <=> Acetyl-CoA. ATP + Acetate + CoA <=> AMP + Diphosphate + Acetyl-CoA (R00235, EC 6.2.1.1). Catalysed by acetyl-CoA synthetase: GFS03_01700, GFS03_04995, GFS03_05225, GFS03_05795, GFS03_05845, GFS03_05935, GFS03_05980, acs (GFS03_13135).
  3-Ureidopropionate <=> beta-Alanine. 3-Ureidopropionate + H2O <=> beta-Alanine + CO2 + Ammonia (R00905, EC 3.5.1.6). Catalysed by beta-ureidopropionase / N-carbamoyl-L-amino-acid hydrolase: GFS03_00495.
  (R)-3-Ureidoisobutyrate <=> (R)-3-Amino-2-methylpropanoate. (R)-3-Ureidoisobutyrate + H2O <=> (R)-3-Amino-2-methylpropanoate + CO2 + Ammonia (R04666, EC 3.5.1.6). Catalysed by beta-ureidopropionase / N-carbamoyl-L-amino-acid hydrolase: GFS03_00495.
  Maleic acid <=> Fumarate (R01087, EC 5.2.1.1). Catalysed by maleate isomerase: GFS03_12915.
  L-Threonine <=> 2-Oxobutanoate. L-Threonine <=> 2-Oxobutanoate + Ammonia (R00996, EC 4.3.1.19). Catalysed by threonine dehydratase: GFS03_10375.
  Ammonia <=> L-Glutamine. ATP + L-Glutamate + Ammonia <=> ADP + Orthophosphate + L-Glutamine (R00253, EC 6.3.1.2). Catalysed by glutamine synthetase: GFS03_01260, GFS03_02705, glnA (GFS03_09760).
  (2R)-3-Sulfolactate <=> 3-Sulfopyruvate. (2R)-3-Sulfolactate + NAD+ <=> 3-Sulfopyruvate + NADH + H+ (R07136, EC 1.1.1.37). Catalysed by malate dehydrogenase: GFS03_01145.
  3-Oxopropanoate <=> Acetyl-CoA. 3-Oxopropanoate + CoA + NAD+ <=> Acetyl-CoA + CO2 + NADH + H+ (R00705, EC 1.2.1.18, 1.2.1.27). Catalysed by malonate-semialdehyde dehydrogenase (acetylating) / methylmalonate-semialdehyde dehydrogenase: mmsA (GFS03_03480).
  3-Oxopropanoate <=> Acetyl-CoA. 3-Oxopropanoate + CoA + NADP+ <=> Acetyl-CoA + CO2 + NADPH + H+ (R00706, EC 1.2.1.18). Catalysed by malonate-semialdehyde dehydrogenase (acetylating) / methylmalonate-semialdehyde dehydrogenase: mmsA.
  L-Xylulose 5-phosphate <=> L-Ribulose 5-phosphate. L-Ribulose 5-phosphate <=> L-Xylulose 5-phosphate (R03244, EC 5.1.3.22). Catalysed by L-ribulose-5-phosphate 3-epimerase: GFS03_12525.
  L-Serine <=> Pyruvate. L-Serine <=> Pyruvate + Ammonia (R00220, EC 4.3.1.19). Catalysed by threonine dehydratase: GFS03_10375.
  UDP-N-acetyl-2-amino-2-deoxy-D-glucuronate <=> UDP-2-acetamido-2-deoxy-alpha-D-ribo-hex-3-uluronate. UDP-N-acetyl-2-amino-2-deoxy-D-glucuronate + NAD+ <=> UDP-2-acetamido-2-deoxy-alpha-D-ribo-hex-3-uluronate + NADH + H+ (R10140, EC 1.1.1.335). Catalysed by UDP-N-acetyl-2-amino-2-deoxyglucuronate dehydrogenase: GFS03_12445.
  1D-myo-Inositol 3-phosphate <=> myo-Inositol. 1D-myo-Inositol 3-phosphate + H2O <=> myo-Inositol + Orthophosphate (R01187, EC 3.1.3.25). Catalysed by myo-inositol-1(or 4)-monophosphatase: GFS03_02595.
  (S)-1-Pyrroline-5-carboxylate <=> L-Proline. L-Proline + NADP+ <=> (S)-1-Pyrroline-5-carboxylate + NADPH + H+ (R01251, EC 1.5.1.2). Catalysed by pyrroline-5-carboxylate reductase: GFS03_09115.
  Sulfate <=> Adenylyl sulfate. ATP + Sulfate <=> Diphosphate + Adenylyl sulfate (R00529, EC 2.7.7.4). Catalysed by sulfate adenylyltransferase: sat (GFS03_12960).
  3'-Phosphoadenylyl sulfate <=> Sulfite. Thioredoxin + 3'-Phosphoadenylyl sulfate <=> Thioredoxin disulfide + Sulfite + Adenosine 3',5'-bisphosphate (R02021, EC 1.8.4.8). Catalysed by phosphoadenosine phosphosulfate reductase: GFS03_12965.
  2-Oxo-2,3-dihydrofuran-5-acetate <=> 3-Oxoadipate. 2-Oxo-2,3-dihydrofuran-5-acetate + H2O <=> 3-Oxoadipate (R02991, EC 3.1.1.24). Catalysed by 3-oxoadipate enol-lactonase: GFS03_11060.
  2,5-Dioxopentanoate <=> 2-Oxoglutarate. 2,5-Dioxopentanoate + NADP+ + H2O <=> 2-Oxoglutarate + NADPH + H+ (R00264, EC 1.2.1.26). Catalysed by 2,5-dioxopentanoate dehydrogenase: GFS03_12120.
  (S)-1-Pyrroline-5-carboxylate <=> L-Proline. L-Proline + NAD+ <=> (S)-1-Pyrroline-5-carboxylate + NADH + H+ (R01248, EC 1.5.1.2). Catalysed by pyrroline-5-carboxylate reductase: GFS03_09115.
  3-Phospho-D-glycerate <=> 3-Phosphonooxypyruvate. 3-Phospho-D-glycerate + NAD+ <=> 3-Phosphonooxypyruvate + NADH + H+ (R01513, EC 1.1.1.95). Catalysed by D-3-phosphoglycerate dehydrogenase / 2-oxoglutarate reductase: GFS03_05175, GFS03_07370.
  4-Aminobutanoate <=> Succinate semialdehyde. 4-Aminobutanoate + 2-Oxoglutarate <=> Succinate semialdehyde + L-Glutamate (R01648, EC 2.6.1.19). Catalysed by 4-aminobutyrate aminotransferase: GFS03_11710.
  alpha-D-Glucose 6-phosphate <=> D-Glucose 1-phosphate. D-Glucose 1-phosphate <=> alpha-D-Glucose 6-phosphate (R00959, EC 5.4.2.2). Catalysed by phosphomannomutase / phosphoglucomutase: glmM.
  Toluene <=> Benzyl alcohol. Benzyl alcohol + 2 Oxidized ferredoxin + H2O <=> Toluene + Oxygen + 2 Reduced ferredoxin + 2 H+ (R02550, EC 1.14.13.-). Catalysed by toluene monooxygenase system protein A: GFS03_03520, GFS03_03525; toluene monooxygenase system ferredoxin subunit: GFS03_03535; toluene monooxygenase system protein D: GFS03_03540; toluene monooxygenase system protein E: GFS03_03545.
  L-Arogenate <=> L-Phenylalanine. L-Arogenate <=> L-Phenylalanine + H2O + CO2 (R00691, EC 4.2.1.51). Catalysed by prephenate dehydratase: GFS03_10380.
  L-Glutamate 5-semialdehyde <=> L-Glutamate. L-Glutamate 5-semialdehyde + NADP+ + H2O <=> L-Glutamate + NADPH + H+ (R13148, EC 1.2.1.88). Catalysed by 1-pyrroline-5-carboxylate dehydrogenase: GFS03_03195.
  UDP-glucose <=> UDP-6-sulfoquinovose. UDP-glucose + Sulfite <=> UDP-6-sulfoquinovose + H2O (R05775, EC 3.13.1.1). Catalysed by UDP-sulfoquinovose synthase: GFS03_01150.
  Hexadecanoic acid <=> Palmitoyl-CoA. ATP + Hexadecanoic acid + CoA <=> AMP + Palmitoyl-CoA + Diphosphate (R01280, EC 6.2.1.3). Catalysed by long-chain-fatty-acid---CoA ligase: GFS03_09745, GFS03_12355.
  Ubiquinone + NADH + H+ => Ubiquinol + NAD+. Ubiquinone + NADH + H+ + 4 H+ <=> Ubiquinol + NAD+ + 4 H+ (R11945, EC 7.1.1.2). Catalysed by NADH-quinone oxidoreductase subunit A: GFS03_09975; NADH-quinone oxidoreductase subunit B: GFS03_08430; NADH-quinone oxidoreductase subunit C: GFS03_09970; NADH-quinone oxidoreductase subunit D: GFS03_09965; NADH-quinone oxidoreductase subunit H: nuoH (GFS03_09960); NADH-quinone oxidoreductase subunit I: nuoI (GFS03_09955); NADH-quinone oxidoreductase subunit J: GFS03_09950; NADH-quinone oxidoreductase subunit K: GFS03_09945; NADH-quinone oxidoreductase subunit N: nuoN (GFS03_09935); NADH-quinone oxidoreductase subunit L/M: GFS03_09940.
  D-Ribose 5-phosphate <=> 5-Phospho-alpha-D-ribose 1-diphosphate. ATP + D-Ribose 5-phosphate <=> AMP + 5-Phospho-alpha-D-ribose 1-diphosphate (R01049, EC 2.7.6.1). Catalysed by ribose-phosphate pyrophosphokinase: prs (GFS03_06705).
  (Glc)3 (GlcNAc)2 (Man)9 (PP-Dol)1 + Protein asparagine <=> Dolichyl diphosphate + (Glc)3 (GlcNAc)2 (Man)9 (Asn)1. Protein asparagine + G00008 <=> Dolichyl diphosphate + G00009 (R05976, EC 2.4.99.18). Catalysed by dolichyl-diphosphooligosaccharide---protein glycosyltransferase: GFS03_06660.
  ADP + Orthophosphate <=> ATP + H2O. ATP + H2O <=> ADP + Orthophosphate (R00086, EC 3.6.1.15). Catalysed by nucleoside-triphosphatase: GFS03_01465.
  D-Ribose 5-phosphate + D-Glyceraldehyde 3-phosphate + L-Glutamine <=> Pyridoxal phosphate. D-Ribose 5-phosphate + D-Glyceraldehyde 3-phosphate + L-Glutamine <=> Pyridoxal phosphate + L-Glutamate + 3 H2O + Orthophosphate (R10089, EC 4.3.3.6). Catalysed by pyridoxal 5'-phosphate synthase pdxS subunit: pdxS (GFS03_08860); pyridoxal 5'-phosphate synthase pdxT subunit: pdxT (GFS03_08855).
  Sulfur <=> Hydrogen sulfide. Sulfur + Reduced acceptor <=> Hydrogen sulfide + Acceptor (R03533). Catalysed by sulfur reductase molybdopterin subunit: GFS03_05310; sulfur reductase FeS subunit: GFS03_05305; sulfur reductase membrane anchor: GFS03_05300.
  2-Oxoadipate <=> Glutaryl-CoA. 2-Oxoadipate + CoA + NAD+ <=> Glutaryl-CoA + CO2 + NADH + H+ (R01933, EC 1.2.1.-). Catalysed by dihydrolipoyl dehydrogenase: GFS03_01235, GFS03_06345.
  3-Oxostearoyl-[acp] <=> (3R)-3-Hydroxyoctadecanoyl-[acyl-carrier protein]. 3-Oxostearoyl-[acp] + NADPH + H+ <=> (3R)-3-Hydroxyoctadecanoyl-[acyl-carrier protein] + NADP+ (R07763, EC 1.1.1.100). Catalysed by 3-oxoacyl-[acyl-carrier protein] reductase: GFS03_01975, GFS03_02045, GFS03_03015, GFS03_05465, GFS03_07025, fabG.
  Octanoic acid <=> [Lipoyl-carrier protein E2]-N6-octanoyl-L-lysine. ATP + Octanoic acid + Lipoyl-carrier protein E2 <=> [Lipoyl-carrier protein E2]-N6-octanoyl-L-lysine + AMP + Diphosphate (R12429, EC 6.3.1.20). Catalysed by lipoate---protein ligase: GFS03_06390, GFS03_06615, GFS03_11950, GFS03_11965.
  Retinol <=> Retinal. Retinol + NAD+ <=> Retinal + NADH + H+ (R02124, EC 1.1.1.1). Catalysed by alcohol dehydrogenase: GFS03_03490; alcohol dehydrogenase, propanol-preferring: GFS03_03020, GFS03_03215, GFS03_05210.
  3-Oxopropanoate <=> beta-Alanine. beta-Alanine + 2-Oxoglutarate <=> 3-Oxopropanoate + L-Glutamate (R00908, EC 2.6.1.19, 2.6.1.55). Catalysed by 4-aminobutyrate aminotransferase: GFS03_11710; taurine---2-oxoglutarate transaminase: GFS03_00490.
  Propanoyl-CoA <=> 2-Methylacetoacetyl-CoA. Propanoyl-CoA + Acetyl-CoA <=> CoA + 2-Methylacetoacetyl-CoA (R00927, EC 2.3.1.16). Catalysed by acetyl-CoA acyltransferase: GFS03_03000.
  2-Chloro-3-oxoadipate <=> 2,5-Dichloro-4-oxohex-2-enedioate. 2,5-Dichloro-4-oxohex-2-enedioate + 2 NADH + 2 H+ <=> 2-Chloro-3-oxoadipate + Hydrochloric acid + 2 NAD+ (R06848, EC 1.3.1.32). Catalysed by maleylacetate reductase: GFS03_02970.
  2,5-Dichloro-4-oxohex-2-enedioate <=> 2,5-Dichloro-carboxymethylenebut-2-en-4-olide. 2,5-Dichloro-carboxymethylenebut-2-en-4-olide + H2O <=> 2,5-Dichloro-4-oxohex-2-enedioate (R06835, EC 3.1.1.45). Catalysed by carboxymethylenebutenolidase: GFS03_06050.
  L-Glutamate <=> L-Glutamine. L-Glutamine + H2O <=> L-Glutamate + Ammonia (R00256, EC 3.5.1.2, 6.3.5.5). Catalysed by carbamoyl-phosphate synthase large subunit: carB; carbamoyl-phosphate synthase small subunit: carA; phosphoribosylformylglycinamidine synthase subunit PurQ / glutaminase: purQ.
  2-Oxoglutaramate <=> 2-Oxoglutarate. 2-Oxoglutaramate + H2O <=> 2-Oxoglutarate + Ammonia (R00269, EC 3.5.1.3). Catalysed by omega-amidase: GFS03_11395.
  L-Glutamate <=> (S)-1-Pyrroline-5-carboxylate. (S)-1-Pyrroline-5-carboxylate + NAD+ + 2 H2O <=> L-Glutamate + NADH + H+ (R00707, EC 1.2.1.88). Catalysed by 1-pyrroline-5-carboxylate dehydrogenase: GFS03_03195.
  2-Oxoglutarate <=> L-Glutamate. L-Glutamate + NAD+ + H2O <=> 2-Oxoglutarate + Ammonia + NADH + H+ (R00243, EC 1.4.1.3). Catalysed by glutamate dehydrogenase (NAD(P)+): GFS03_04660, GFS03_05860.
  (4R)-4-Hydroxy-2-oxoglutarate <=> L-erythro-4-Hydroxyglutamate. L-erythro-4-Hydroxyglutamate + 2-Oxoglutarate <=> (4R)-4-Hydroxy-2-oxoglutarate + L-Glutamate (R05052, EC 2.6.1.1). Catalysed by aspartate aminotransferase: GFS03_07415.
  L-erythro-4-Hydroxyglutamate <=> L-1-Pyrroline-3-hydroxy-5-carboxylate. L-1-Pyrroline-3-hydroxy-5-carboxylate + NAD+ + 2 H2O <=> L-erythro-4-Hydroxyglutamate + NADH + H+ (R04444, EC 1.2.1.88). Catalysed by 1-pyrroline-5-carboxylate dehydrogenase: GFS03_03195.
  L-erythro-4-Hydroxyglutamate <=> L-1-Pyrroline-3-hydroxy-5-carboxylate. L-1-Pyrroline-3-hydroxy-5-carboxylate + NADP+ + 2 H2O <=> L-erythro-4-Hydroxyglutamate + NADPH + H+ (R04445, EC 1.2.1.88). Catalysed by 1-pyrroline-5-carboxylate dehydrogenase: GFS03_03195.
  L-erythro-4-Hydroxyglutamate <=> L-4-Hydroxyglutamate semialdehyde. L-erythro-4-Hydroxyglutamate + NADH + H+ <=> L-4-Hydroxyglutamate semialdehyde + NAD+ + H2O (R05051, EC 1.2.1.88). Catalysed by 1-pyrroline-5-carboxylate dehydrogenase: GFS03_03195.
  Glyoxylate <=> Glycolate. Glycolate + Acceptor <=> Glyoxylate + Reduced acceptor (R00476, EC 1.1.99.14). Catalysed by glycolate dehydrogenase FAD-linked subunit: GFS03_03460, GFS03_11940.
  Acetate <=> Acetyl-CoA. ATP + Acetate + CoA <=> ADP + Acetyl-CoA + Orthophosphate (R00229, EC 6.2.1.13). Catalysed by acetate---CoA ligase (ADP-forming): GFS03_05605.
  Acetate <=> Acetyl adenylate. ATP + Acetate <=> Diphosphate + Acetyl adenylate (R00316, EC 6.2.1.1). Catalysed by acetyl-CoA synthetase: GFS03_01700, GFS03_04995, GFS03_05225, GFS03_05795, GFS03_05845, GFS03_05935, GFS03_05980, acs.
  Acetyl adenylate <=> Acetyl-CoA. Acetyl adenylate + CoA <=> AMP + Acetyl-CoA (R00236, EC 6.2.1.1). Catalysed by acetyl-CoA synthetase: GFS03_01700, GFS03_04995, GFS03_05225, GFS03_05795, GFS03_05845, GFS03_05935, GFS03_05980, acs.
  Pyruvate <=> (R)-Lactate. (R)-Lactate + 2 Ferricytochrome c <=> Pyruvate + 2 Ferrocytochrome c + 2 H+ (R00197, EC 1.1.2.4). Catalysed by D-lactate dehydrogenase (cytochrome): GFS03_11935.
  Acetyl phosphate <=> Acetate. Acetyl phosphate + H2O <=> Acetate + Orthophosphate (R00317, EC 3.6.1.7). Catalysed by acylphosphatase: GFS03_07455.
  L-Cysteate <=> 3-Sulfopyruvate. L-Cysteate + 2-Oxoglutarate <=> 3-Sulfopyruvate + L-Glutamate (R02433, EC 2.6.1.1). Catalysed by aspartate aminotransferase: GFS03_07415.
  Pyruvate <=> Mercaptopyruvate. Mercaptopyruvate + Thioredoxin <=> Hydrogen sulfide + Pyruvate + Thioredoxin disulfide (R03105, EC 2.8.1.2). Catalysed by thiosulfate/3-mercaptopyruvate sulfurtransferase: GFS03_06820, GFS03_12980.
  3-Sulfinylpyruvate <=> 3-Sulfino-L-alanine. 3-Sulfino-L-alanine + 2-Oxoglutarate <=> 3-Sulfinylpyruvate + L-Glutamate (R02619, EC 2.6.1.1). Catalysed by aspartate aminotransferase: GFS03_07415.
  Taurine <=> Sulfoacetaldehyde. Taurine + 2-Oxoglutarate <=> Sulfoacetaldehyde + L-Glutamate (R01684, EC 2.6.1.55). Catalysed by taurine---2-oxoglutarate transaminase: GFS03_00490.
  Mercaptopyruvate <=> L-Cysteine. L-Cysteine + 2-Oxoglutarate <=> Mercaptopyruvate + Glutamate (R00896, EC 2.6.1.1). Catalysed by aspartate aminotransferase: GFS03_07415.
  Phosphoenolpyruvate <=> Pyruvate. Nucleoside triphosphate + Pyruvate <=> NDP + Phosphoenolpyruvate (R02320, EC 2.7.1.40). Catalysed by pyruvate kinase: pyk.
  Oxaloacetate <=> L-Aspartate. L-Aspartate + H2O + Oxygen <=> Oxaloacetate + Ammonia + Hydrogen peroxide (R00357, EC 1.4.3.16). Catalysed by L-aspartate oxidase: GFS03_06920.
  2-Oxoglutarate <=> Succinyl-CoA. 2-Oxoglutarate + CoA + NAD+ <=> Succinyl-CoA + CO2 + NADH + H+ (R08549, EC 1.2.1.105). Catalysed by dihydrolipoyl dehydrogenase: GFS03_01235, GFS03_06345.
  D-Glutamate <=> D-Glutamine. D-Glutamine + H2O <=> D-Glutamate + Ammonia (R01579, EC 3.5.1.2). Catalysed by phosphoribosylformylglycinamidine synthase subunit PurQ / glutaminase: purQ.
  5'-Methylthioadenosine <=> 5'-S-Methyl-5'-thioinosine. 5'-Methylthioadenosine + H2O <=> 5'-S-Methyl-5'-thioinosine + Ammonia (R09660, EC 3.5.4.31). Catalysed by 5-methylthioadenosine/S-adenosylhomocysteine deaminase: GFS03_08365.
  2-Methylpropanoyl-CoA <=> 2-Methylprop-2-enoyl-CoA. 2-Methylpropanoyl-CoA + Acceptor <=> 2-Methylprop-2-enoyl-CoA + Reduced acceptor (R02661, EC 1.3.8.7). Catalysed by acyl-CoA dehydrogenase: GFS03_12005.
  2-Methylprop-2-enoyl-CoA <=> (S)-3-Hydroxyisobutyryl-CoA. 2-Methylprop-2-enoyl-CoA + H2O <=> (S)-3-Hydroxyisobutyryl-CoA (R04224, EC 4.2.1.17). Catalysed by enoyl-CoA hydratase: GFS03_00940.
  (S)-3-Hydroxyisobutyrate <=> (S)-Methylmalonate semialdehyde. (S)-3-Hydroxyisobutyrate + NAD+ <=> (S)-Methylmalonate semialdehyde + NADH + H+ (R05066, EC 1.1.1.31). Catalysed by 3-hydroxyisobutyrate dehydrogenase: GFS03_05095, GFS03_07030.
  (S)-Methylmalonate semialdehyde <=> Propanoyl-CoA. (S)-Methylmalonate semialdehyde + CoA + NAD+ <=> Propanoyl-CoA + CO2 + NADH + H+ (R00935, EC 1.2.1.27). Catalysed by malonate-semialdehyde dehydrogenase (acetylating) / methylmalonate-semialdehyde dehydrogenase: mmsA.
  2-Phenylacetamide <=> Phenylacetic acid. 2-Phenylacetamide + H2O <=> Phenylacetic acid + Ammonia (R02540, EC 3.5.1.4). Catalysed by amidase: GFS03_03295.
  4-Hydroxyphenylacetate <=> 3,4-Dihydroxyphenylacetate. 4-Hydroxyphenylacetate + Oxygen + NADH + H+ <=> 3,4-Dihydroxyphenylacetate + NAD+ + H2O (R02698, EC 1.14.14.9). Catalysed by 4-hydroxyphenylacetate 3-monooxygenase: GFS03_05910.
  Itaconate <=> Itaconyl-CoA. ATP + Itaconate + CoA <=> ADP + Orthophosphate + Itaconyl-CoA (R02404, EC 6.2.1.5). Catalysed by succinyl-CoA synthetase alpha subunit: sucD; succinyl-CoA synthetase beta subunit: GFS03_02935.
  Guanosine 3'-diphosphate 5'-triphosphate <=> Guanosine 3',5'-bis(diphosphate). Guanosine 3'-diphosphate 5'-triphosphate + H2O <=> Guanosine 3',5'-bis(diphosphate) + Orthophosphate (R03409, EC 3.6.1.11, 3.6.1.40). Catalysed by exopolyphosphatase / guanosine-5'-triphosphate,3'-diphosphate pyrophosphatase: GFS03_03405.
  GDP <=> GTP. GTP + Pyruvate <=> GDP + Phosphoenolpyruvate (R00430, EC 2.7.1.40). Catalysed by pyruvate kinase: pyk.
  GTP <=> 3',5'-Cyclic GMP. GTP <=> 3',5'-Cyclic GMP + Diphosphate (R00434, EC 4.6.1.1). Catalysed by adenylate cyclase, class 2: cyaB (GFS03_10350).
  3',5'-Cyclic GMP <=> GMP. 3',5'-Cyclic GMP + H2O <=> GMP (R01234, EC 3.1.4.17). Catalysed by 3',5'-cyclic-nucleotide phosphodiesterase: GFS03_02770.
  dGTP <=> dGMP. dGTP + H2O <=> dGMP + Diphosphate (R01855, EC 3.6.1.-). Catalysed by XTP/dITP diphosphohydrolase: GFS03_09420.
  GTP <=> 2-Amino-5-formylamino-6-(5-phospho-D-ribosylamino)pyrimidin-4(3H)-one. GTP + 3 H2O <=> 2-Amino-5-formylamino-6-(5-phospho-D-ribosylamino)pyrimidin-4(3H)-one + 2 Orthophosphate (R07306, EC 3.5.4.29). Catalysed by GTP cyclohydrolase IIa: GFS03_09565.
  Folinic acid <=> 5,10-Methenyltetrahydrofolate. ATP + Folinic acid + H+ <=> ADP + Orthophosphate + 5,10-Methenyltetrahydrofolate (R02301, EC 6.3.3.2). Catalysed by 5-formyltetrahydrofolate cyclo-ligase: GFS03_09270.
  Methanethiol <=> Hydrogen sulfide. Methanethiol + Oxygen + H2O <=> Hydrogen sulfide + Formaldehyde + Hydrogen peroxide (R01851, EC 1.8.3.4). Catalysed by methanethiol oxidase: GFS03_13145.
  Thiosulfate <=> Sulfite. Thiosulfate + Cyanide ion <=> Sulfite + Thiocyanate (R01931, EC 2.8.1.1). Catalysed by thiosulfate/3-mercaptopyruvate sulfurtransferase: GFS03_06820, GFS03_12980.
  Adenylyl sulfate <=> P1,P4-Bis(5'-adenosyl)tetraphosphate. Adenylyl sulfate + ATP <=> Sulfate + P1,P4-Bis(5'-adenosyl)tetraphosphate (R01618, EC 2.7.7.53). Catalysed by ATP adenylyltransferase: GFS03_10370.
  P1,P4-Bis(5'-adenosyl)tetraphosphate <=> ADP. ADP + ATP <=> Orthophosphate + P1,P4-Bis(5'-adenosyl)tetraphosphate (R00126, EC 2.7.7.53). Catalysed by ATP adenylyltransferase: GFS03_10370.
  ATP <=> 3',5'-Cyclic AMP. ATP <=> 3',5'-Cyclic AMP + Diphosphate (R00089, EC 4.6.1.1). Catalysed by adenylate cyclase, class 2: cyaB.
  3',5'-Cyclic AMP <=> AMP. 3',5'-Cyclic AMP + H2O <=> AMP (R00191, EC 3.1.4.17). Catalysed by 3',5'-cyclic-nucleotide phosphodiesterase: GFS03_02770.
  dATP <=> dADP. dATP + Pyruvate <=> dADP + Phosphoenolpyruvate (R01138, EC 2.7.1.40). Catalysed by pyruvate kinase: pyk.
  dADP <=> dAMP. ATP + dAMP <=> ADP + dADP (R01547, EC 2.7.4.3). Catalysed by adenylate kinase: GFS03_08090; adenylate kinase: GFS03_09250.
  Hydrogen sulfide <=> Sulfur. Hydrogen sulfide + NAD+ <=> Sulfur + NADH + H+ (R10419, EC 1.8.1.18). Catalysed by CoA-dependent NAD(P)H sulfur oxidoreductase: cdr (GFS03_02015).
  Hydrogen sulfide <=> Sulfur. Hydrogen sulfide + NADP+ <=> Sulfur + NADPH + H+ (R10438, EC 1.8.1.18). Catalysed by CoA-dependent NAD(P)H sulfur oxidoreductase: cdr.
  Methanesulfonic acid <=> Sulfite. Methanesulfonic acid + NADH + H+ + Oxygen <=> Formaldehyde + NAD+ + Sulfite + H2O (R09513, EC 1.14.13.111). Catalysed by toluene monooxygenase system ferredoxin subunit: GFS03_03535.
  Cob(I)yrinate a,c diamide <=> Adenosyl cobyrinate a,c diamide. Cob(I)yrinate a,c diamide + ATP <=> Adenosyl cobyrinate a,c diamide + Triphosphate (R05220, EC 2.5.1.17). Catalysed by cob(I)alamin adenosyltransferase: GFS03_08780, GFS03_09710.
  2-Oxobutanoate <=> Propanoyl-CoA. 2 Oxidized ferredoxin + 2-Oxobutanoate + CoA <=> 2 Reduced ferredoxin + Propanoyl-CoA + CO2 + 2 H+ (R01199, EC 1.2.7.1). Catalysed by pyruvate ferredoxin oxidoreductase alpha subunit: GFS03_00330, GFS03_03275; pyruvate ferredoxin oxidoreductase beta subunit: GFS03_00335, GFS03_03270, GFS03_03420; pyruvate ferredoxin oxidoreductase delta subunit: GFS03_00325, GFS03_03280, GFS03_03430; pyruvate ferredoxin oxidoreductase gamma subunit: GFS03_00320, GFS03_03435.
  (S)-3-Methyl-2-oxopentanoic acid <=> (S)-2-Methylbutanoyl-CoA. (S)-3-Methyl-2-oxopentanoic acid + CoA + 2 Oxidized ferredoxin <=> (S)-2-Methylbutanoyl-CoA + CO2 + 2 Reduced ferredoxin + H+ (R08567, EC 1.2.7.7). Catalysed by 2-oxoisovalerate ferredoxin oxidoreductase alpha subunit: GFS03_03425.
  D-Fructose 1-phosphate <=> Glycerone phosphate. D-Fructose 1-phosphate <=> Glycerone phosphate + D-Glyceraldehyde (R02568, EC 4.1.2.13). Catalysed by fructose 1,6-bisphosphate aldolase/phosphatase: GFS03_10160; fructose-bisphosphate aldolase, class I: GFS03_11655.
  alpha-D-Glucose <=> beta-D-Glucose (R01602, EC 5.1.3.3). Catalysed by aldose 1-epimerase: GFS03_00375.
  Uracil <=> Cytosine. Cytosine + H2O <=> Uracil + Ammonia (R00974, EC 3.5.4.1). Catalysed by cytosine/creatinine deaminase: GFS03_00255.
  CDP <=> CMP. ATP + CMP <=> ADP + CDP (R00512, EC 2.7.4.25). Catalysed by CMP/dCMP kinase: GFS03_08105.
  dCTP <=> dUTP. dCTP + H2O <=> dUTP + Ammonia (R02325, EC 3.5.4.13). Catalysed by dCTP deaminase: GFS03_10665, GFS03_12890.
  dUDP <=> dUMP. ATP + dUMP <=> ADP + dUDP (R02098, EC 2.7.4.9). Catalysed by dTMP kinase: GFS03_03395, tmk.
  L-Serine <=> 5,10-Methylenetetrahydromethanopterin. L-Serine + 5,6,7,8-Tetrahydromethanopterin <=> 5,10-Methylenetetrahydromethanopterin + Glycine + H2O (R09099, EC 2.1.2.1). Catalysed by glycine hydroxymethyltransferase: GFS03_08985.
